One subsystem of SRR9274619.asm1 (Gibbons-Lab/2021_microbiome_course_data), a genome-scale metabolic model of an organism or community that the file does not name: 4 reactions and 6 genes.
The model file names no subsystems; reactions are grouped by the subsystem or pathway that their identifiers have in BiGG, VMH, KEGG or MetaCyc, so a group may be only a fragment of its pathway.

1. Methylglyoxal synthase, EC 4.2.3.3
   Dihydroxyacetone phosphate → Methylglyoxal + Phosphate  (cytosol)
   Genes: k141_19_19 (can also be spontaneous)

2. Aldose reductase (methylglyoxal), EC 1.1.1.-
   H+ + Methylglyoxal + NADPH → Acetol cytosol + NADP+  (cytosol)
   Genes: k141_14_52 or k141_20_196 or k141_6_1 or k141_7_8

3. D-Lactaldehyde:NAD+ 1-oxidoreductase, EC 1.1.1.78, 1.1.1.79
   H+ + Methylglyoxal + NADH → D-Lactaldehyde + NAD+  (cytosol)
   Genes: k141_6_1 or k141_7_8

4. Lacaldehyde reductase (R-propane-1,2-diol forming), EC 1.1.1.77
   H+ + D-Lactaldehyde + NADH ⇌ (R)-Propane-1,2-diol + NAD+  (cytosol)
   Genes: k141_26_275 or k141_7_8

Genes: k141_14_52, k141_20_196, k141_6_1, k141_7_8, k141_26_275, k141_19_19

Subsystem: Methylglyoxal Metabolism